One subsystem of C_symbiosum (DriesClose/Validation-PaRMMoSaHN), a genome-scale metabolic model of an organism or community that the file does not name: 8 reactions and 2 genes.

reaction | equation | compartment | EC | gene rule | PMID
3alpha-Hydroxy-5beta-cholanate:NAD+ oxidoreductase | NAD + Lithocholate <-> H+ + NADH + 3-Oxo-5beta-cholanate | cytosol | 1.1.1.52 | NOEMGP_04060 or NOEMGP_14435 | -
3beta-hydroxycholanate 3-dehydrogenase (NAD+) forming isoLCA | NAD + Isolithocholate <-> H+ + NADH + 3-Oxo-5beta-cholanate | cytosol | 1.1.1.391 | - | -
3,7,12-trioxo-5beta-cholanate dehydrogenase | NAD + Cholate <-> H+ + NADH + (5beta,7alpha,12alpha)-7,12-dihydroxy-3-oxocholan-24-oate | cytosol | 1.1.1.52 | NOEMGP_04060 or NOEMGP_14435 | -
3beta-hydroxysteroid dehydrogenase | H+ + NADH + (5beta,7alpha,12alpha)-7,12-dihydroxy-3-oxocholan-24-oate <-> NAD + (3beta,5beta,7alpha,12alpha)-3,7,12-trihydroxycholan-24-oate | cytosol | 1.1.1.391 | NOEMGP_14435 | -
3beta-hydroxycholanate 3-dehydrogenase (NAD+) forming isoDCA | NAD + 3beta,12alpha-dihydroxy-5beta-cholan-24-oate <-> H+ + NADH + (5beta,12alpha)-12-hydroxy-3-oxocholan-24-oate | cytosol | 1.1.1.391 | - | -
3alpha-hydroxycholanate dehydrogenase (NAD+) utilizing DCA | NAD + Deoxycholate <-> H+ + NADH + (5beta,12alpha)-12-hydroxy-3-oxocholan-24-oate | cytosol | - | NOEMGP_04060 or NOEMGP_14435 | -
3-alpha hydroxysteroid dehydrogenase, NAD+ dependent | NAD [cytosol] + Cholate [extracellular space] <-> H+ [cytosol] + NADH [cytosol] + (5beta,7alpha,12alpha)-7,12-dihydroxy-3-oxocholan-24-oate [extracellular space] | several | 1.1.1.52 | NOEMGP_04060 or NOEMGP_14435 | -
3-beta hydroxysteroid dehydrogenase, NAD+ dependent | H+ [cytosol] + NADH [cytosol] + (5beta,7alpha,12alpha)-7,12-dihydroxy-3-oxocholan-24-oate [extracellular space] <-> NAD [cytosol] + (3beta,5beta,7alpha,12alpha)-3,7,12-trihydroxycholan-24-oate [extracellular space] | several | 1.1.1.391 | NOEMGP_14435 | -

Genes: NOEMGP_04060, NOEMGP_14435

Subsystem: bile acids 3-O-epimerization